AGORA2 Streptococcus agalactiae BSU454: Plant polysaccharide degradation
Organism: Streptococcus agalactiae BSU454
5 reactions and 4 genes.

- Apigenin 7-O-beta-D-glucoside + UDP-apiose ⇌ Apigenin 7-O-[beta-D-apiosyl-(1->2)-beta-D-glucoside] + H+ + UDP in the cytosol. UDP-apiose:apigenin 7-O-beta-D-glucoside 2-O-beta-D-apiofuranosyltransferase, encoded by SAG0093_RS120655.
- Digalacturonate + H2O ⇌ 2 D-Galacturonate in the cytosol. Digalacturonate hydrolase, encoded by SAG0093_RS116410.
- H2O + Melibiose → D-Galactose + D-glucose in the cytosol. a-galactosidase (melibiose) (EC 3.2.1.22), encoded by SAG0093_RS119275 or WP_001122132.1. MetaNetX MNXR93706.
- H2O + Stachyose ⇌ D-Galactose + Raffinose in the cytosol. a-galactosidase (stachyose) (EC 3.2.1.22), encoded by WP_001122132.1 or SAG0093_RS119275. MetaNetX MNXR35877.
- H2O + Raffinose → D-Galactose + Sucrose in the cytosol. Raffinose galactohydrolase (EC 3.2.1.22), encoded by WP_001122132.1 or SAG0093_RS119275. MetaNetX MNXR32322.

Genes: SAG0093_RS120655, SAG0093_RS116410, SAG0093_RS119275, WP_001122132.1